Terpenoid backbone biosynthesis in Helicobacter pylori (strain F30)
Subsystem of Path2Models BMID000000142152, a genome-scale metabolic model of Helicobacter pylori (strain F30). It holds 16 reactions and 11 genes.
The model assigns no subsystems; reactions are grouped by the KEGG pathway of their KEGG reaction, so a group may be only a fragment of its pathway. Arrows are two-way because the pipeline did not curate directions.

1. Acetyl-CoA:acetyl-CoA C-acetyltransferase (MNXR341_i), EC 2.3.1.16, 2.3.1.9
   CoA + acetoacetyl-CoA(4-) ⇌ 2 acetyl-CoA(4-)  (intracellular)
   Genes: HPF30_0642
   KEGG R00238

2. 1-Deoxy-D-xylulose-5-phosphate pyruvate-lyase (carboxylating) (MNXR1819_i), EC 2.2.1.7
   H(+) + pyruvate + D-glyceraldehyde 3-phosphate ⇌ CO(2) + 1-deoxy-D-xylulose 5-phosphate(2-)  (intracellular)
   Genes: HPF30_0944
   KEGG R05636

3. 1-Deoxy-D-xylulose-5-phosphate isomeroreductase (MNXR1818_i), EC 1.1.1.267
   H(+) + NADPH + 1-deoxy-D-xylulose 5-phosphate(2-) ⇌ 2-C-methyl-D-erythritol 4-phosphate(2-) + NADP(+)  (intracellular)
   Genes: HPF30_1079
   KEGG R05688

4. CTP: 2-C-Methyl-D-erythritol 4-phosphate cytidylyltransferase (MNXR3483_i), EC 2.7.7.60
   H(+) + diphosphate(3-) + 4-CDP-2-C-methyl-D-erythritol(2-) ⇌ H(+) + 2-C-methyl-D-erythritol 4-phosphate(2-) + CTP(3-)  (intracellular)
   Genes: HPF30_0870
   KEGG R05633

5. dimethyallyl diphosphate:NADP+ oxidoreductase (MNXR57608_i), EC 1.17.1.2
   Dimethylallyl diphosphate + H2O + NADP(+) ⇌ H(+) + NADPH + 1-hydroxy-2-methyl-2-(E)-butenyl 4-diphosphate  (intracellular)
   Genes: HPF30_0333
   KEGG R07219

6. (E)-4-hydroxy-3-methylbut-2-en-1-yl-diphosphate:oxidized ferredoxin oxidoreductase (hydrating) (MNXR57061_i), EC 1.17.7.1
   H(+) + 2-C-methyl-D-erythritol 2,4-cyclic diphosphate(2-) + 2 reduced ferredoxin ⇌ 2 oxidized ferredoxin + H2O + 1-hydroxy-2-methyl-2-(E)-butenyl 4-diphosphate  (intracellular)
   Genes: HPF30_0701
   KEGG R08689

7. R08210 (MNXR55241_i), EC 1.17.1.2
   Dimethylallyl diphosphate + H2O + NAD(+) ⇌ H(+) + NADH(2-) + 1-hydroxy-2-methyl-2-(E)-butenyl 4-diphosphate  (intracellular)
   Genes: HPF30_0333
   KEGG R08210

8. isopentenyl-diphosphate:NAD(P)+ oxidoreductase (MNXR57060_i), EC 1.17.1.2
   H2O + NADP(+) + Isopentenyl diphosphate ⇌ H(+) + NADPH + 1-hydroxy-2-methyl-2-(E)-butenyl 4-diphosphate  (intracellular)
   Genes: HPF30_0333
   KEGG R05884

9. isopentenyl-diphosphate:NAD+ oxidoreductase (MNXR55660_i), EC 1.17.1.2
   H2O + NAD(+) + Isopentenyl diphosphate ⇌ H(+) + NADH(2-) + 1-hydroxy-2-methyl-2-(E)-butenyl 4-diphosphate  (intracellular)
   Genes: HPF30_0333
   KEGG R08209

10. ATP:4-(Cytidine 5'-diphospho)-2-C-methyl-D-erythritol 2-phosphotransferase (MNXR1102_i), EC 2.7.1.148
   H(+) + 4-CDP-2-C-methyl-D-erythritol 2-phosphate + ADP ⇌ 4-CDP-2-C-methyl-D-erythritol(2-) + ATP  (intracellular)
   Genes: HPF30_1310
   KEGG R05634

11. 2-Phospho-4-(cytidine 5'-diphospho)-2-C-methyl-D-erythritol CMP-lyase (cyclizing) (MNXR3474_i), EC 4.6.1.12
   4-CDP-2-C-methyl-D-erythritol 2-phosphate ⇌ 2-C-methyl-D-erythritol 2,4-cyclic diphosphate(2-) + CMP  (intracellular)
   Genes: HPF30_0870
   KEGG R05637

12. GPPSYN-RXN (MNXR55238_i), EC 2.5.1.1, 2.5.1.10, 2.5.1.29
   Dimethylallyl diphosphate + Isopentenyl diphosphate ⇌ Geranyl diphosphate + diphosphate(3-)  (intracellular)
   Genes: HPF30_0412
   KEGG R01658

13. Geranyl-diphosphate:isopentenyl-diphosphate geranyltrans-transferase (MNXR55607_i), EC 2.5.1.1, 2.5.1.10, 2.5.1.29
   Geranyl diphosphate + Isopentenyl diphosphate ⇌ diphosphate(3-) + Farnesyl diphosphate  (intracellular)
   Genes: HPF30_0412
   KEGG R02003

14. (2E,6E)-farnesyl-diphosphate:isopentenyl-diphosphate cistransferase (adding 8 isopentenyl units) (MNXR55990_i), EC 2.5.1.31
   Farnesyl diphosphate + 8 Isopentenyl diphosphate ⇌ 8 diphosphate(3-) + Undecaprenyl diphosphate  (intracellular)
   Genes: HPF30_0175
   KEGG R06447

15. (2E,6E)-farnesyl-diphosphate:isopentenyl-diphosphate farnesyltranstransferase (adding 5 isopentenyl units) (MNXR55805_i), EC 2.5.1.90
   Farnesyl diphosphate + 5 Isopentenyl diphosphate ⇌ 5 diphosphate(3-) + all-trans-Octaprenyl diphosphate  (intracellular)
   Genes: HPF30_1055
   KEGG R09248

16. CAAX protease (MNXR61243_i), EC 3.4.22.-, 3.4.24.84
   H2O + S-Farnesyl protein ⇌ a peptide + Protein C-terminal S-farnesyl-L-cysteine  (intracellular)
   Genes: HPF30_0315
   KEGG R09845

Genes: HPF30_0642, HPF30_0944, HPF30_1079, HPF30_0870, HPF30_1310, HPF30_0701, HPF30_0333, HPF30_0412, HPF30_0175, HPF30_1055, HPF30_0315